Riboflavin metabolism in an organism or community that the file does not name
Subsystem of GCF_022693625.1 (pascalaldo/bigg_models_data), a genome-scale metabolic model of an organism or community that the file does not name. It holds 3 reactions and 5 genes.
The model file names no subsystems; reactions are grouped by the subsystem or pathway that their identifiers have in BiGG, VMH, KEGG or MetaCyc, so a group may be only a fragment of its pathway.

- FMN C17H19N4O9P + H2O => Phosphate + Riboflavin C17H20N4O6 in the cytosol. Acid phosphatase (FMN) (EC 3.1.3.102, 3.1.3.2), encoded by CLOINNGCF_022693625_01675 or CLOINNGCF_022693625_06320 or CLOINNGCF_022693625_10975.
- GTP + 3 H2O => 2 5 Diamino 6 hydroxy 4 5 phosphoribosylamino pyrimidine + Formate + 2 H+ + Diphosphate in the cytosol. GTP cyclohydrolase II, encoded by CLOINNGCF_022693625_12580.
- 2 5 Diamino 6 hydroxy 4 5 phosphoribosylamino pyrimidine + H2O + H+ => 5-Amino-6-(5'-phosphoribosylamino)uracil + Ammonium in the cytosol. Diaminohydroxyphosphoribosylaminopyrimidine deaminase, encoded by CLOINNGCF_022693625_12570.

Genes: CLOINNGCF_022693625_01675, CLOINNGCF_022693625_06320, CLOINNGCF_022693625_10975, CLOINNGCF_022693625_12570, CLOINNGCF_022693625_12580